One subsystem of lane122s000520_bin.1.p (franciscozorrilla/soil_auxo), a genome-scale metabolic model of an organism or community that the file does not name: 20 reactions and 18 genes.
The model file names no subsystems; reactions are grouped by the subsystem or pathway that their identifiers have in BiGG, VMH, KEGG or MetaCyc, so a group may be only a fragment of its pathway.

1. Acetaldehyde reversible transport
   Acetaldehyde [extracellular space] <-> Acetaldehyde [cytosol]
   Genes: none (spontaneous)

2. Transport of N-Acetyl-L-Glutamate, Diffusion
   N-Acetyl-L-glutamate [cytosol] <-> N-Acetyl-L-glutamate [extracellular space]

3. L arabinoase extracellular transport
   L-Arabinose [extracellular space] <-> L-Arabinose [cytosol]

4. Biotin uptake
   Biotin [extracellular space] + H+ [extracellular space] -> Biotin [cytosol] + H+ [cytosol]
   Genes: NODE_10_length_141462_cov_35_620426_89

5. Benzoate transport (diffusion)
   Benzoate [extracellular space] <-> Benzoate [cytosol]
   Genes: none (spontaneous)

6. CO2 transporter via diffusion
   CO2 [extracellular space] <-> CO2 [cytosol]
   Genes: none (spontaneous)

7. Deoxyribose transport via ABC system
   ATP [cytosol] + Deoxyribose [extracellular space] + H2O [cytosol] -> ADP [cytosol] + Deoxyribose [cytosol] + H+ [cytosol] + Phosphate [cytosol]
   Genes: NODE_15_length_107635_cov_22_937606_48 and NODE_4_length_189381_cov_22_077283_119 and NODE_4_length_189381_cov_22_077283_89 and NODE_59_length_24739_cov_16_252088_5

8. Glyceraldehyde facilitated diffusion
   D-Glyceraldehyde [extracellular space] <-> D-Glyceraldehyde [cytosol]
   Genes: NODE_3_length_207985_cov_35_192022_171

9. Glycolate transport via diffusion
   Glycolate [extracellular space] <-> Glycolate [cytosol]

10. Glycerol transport via channel
   Glycerol [cytosol] <-> Glycerol [extracellular space]
   Genes: NODE_3_length_207985_cov_35_192022_171

11. H2O transport via diffusion
   H2O [extracellular space] <-> H2O [cytosol]
   Genes: none (spontaneous)

12. HMR 9638
   4-Aminobutanal [cytosol] <-> 4-Aminobutanal [extracellular space]

13. Maltotetraose transport via ABC system, EC 3.6.3
   ATP [cytosol] + H2O [cytosol] + Maltotetraose [extracellular space] -> ADP [cytosol] + H+ [cytosol] + Maltotetraose [cytosol] + Phosphate [cytosol]
   Genes: NODE_30_length_64593_cov_35_638710_38

14. Sodium proton antiporter  HNA is 11
   H+ [extracellular space] + Sodium [cytosol] -> H+ [cytosol] + Sodium [extracellular space]
   Genes: NODE_11_length_134574_cov_25_694811_49 or NODE_1_length_260173_cov_40_633651_225 or NODE_1_length_260173_cov_40_633651_226 or NODE_1_length_260173_cov_40_633651_227 or NODE_1_length_260173_cov_40_633651_228 or NODE_1_length_260173_cov_40_633651_229 or NODE_1_length_260173_cov_40_633651_230 or NODE_3_length_207985_cov_35_192022_129

15. Heme transport
   Protoheme [extracellular space] <-> Protoheme [cytosol]

16. Phosphate reversible transport via symport
   H+ [extracellular space] + Phosphate [extracellular space] -> H+ [cytosol] + Phosphate [cytosol]
   Genes: NODE_31_length_61133_cov_24_657773_16 or NODE_7_length_151870_cov_23_021457_46

17. Pyridoxine transport via diffusion
   Pyridoxine [extracellular space] <-> Pyridoxine [cytosol]

18. Spermidine transport in via proton antiport
   H+ [extracellular space] + Spermidine [cytosol] -> H+ [cytosol] + Spermidine [extracellular space]
   Genes: NODE_20_length_86360_cov_25_981537_11

19. Urea transport via facilitate diffusion
   Urea [extracellular space] <-> Urea [cytosol]
   Genes: NODE_3_length_207985_cov_35_192022_171

20. Formate transport via diffusion
   Formate [cytosol] -> Formate [extracellular space]

Genes: NODE_10_length_141462_cov_35_620426_89, NODE_15_length_107635_cov_22_937606_48, NODE_4_length_189381_cov_22_077283_119, NODE_4_length_189381_cov_22_077283_89, NODE_59_length_24739_cov_16_252088_5, NODE_3_length_207985_cov_35_192022_171, NODE_30_length_64593_cov_35_638710_38, NODE_11_length_134574_cov_25_694811_49, NODE_1_length_260173_cov_40_633651_225, NODE_1_length_260173_cov_40_633651_226, NODE_1_length_260173_cov_40_633651_227, NODE_1_length_260173_cov_40_633651_228, NODE_1_length_260173_cov_40_633651_229, NODE_1_length_260173_cov_40_633651_230, NODE_3_length_207985_cov_35_192022_129, NODE_31_length_61133_cov_24_657773_16, NODE_7_length_151870_cov_23_021457_46, NODE_20_length_86360_cov_25_981537_11

Subsystem: Transport, extracellular